A KEGG organism pathway
Organism: Phalacrocorax aristotelis (European shag) (Eukaryotes > Animals > Birds > other Neoaves)
Projected from a reference pathway through KEGG orthologs, so not all of it need apply to this organism.
Only part of this genome's gene assignments is listed here.

## Reaction sequence 1
Step 1: Glycerone phosphate <=> D-Glyceraldehyde 3-phosphate. D-Glyceraldehyde 3-phosphate <=> Glycerone phosphate (R01015, EC 5.3.1.1). Catalysed by triosephosphate isomerase (TIM): TPI1 (142064510).
Step 2: D-Glyceraldehyde 3-phosphate <=> 3-Phospho-D-glyceroyl phosphate. D-Glyceraldehyde 3-phosphate + Orthophosphate + NAD+ <=> 3-Phospho-D-glyceroyl phosphate + NADH + H+ (R01061, EC 1.2.1.12). Catalysed by glyceraldehyde 3-phosphate dehydrogenase (phosphorylating): GAPDH (142063945).
Step 3: 3-Phospho-D-glyceroyl phosphate <=> 3-Phospho-D-glycerate. ATP + 3-Phospho-D-glycerate <=> ADP + 3-Phospho-D-glyceroyl phosphate (R01512, EC 2.7.2.3). Catalysed by phosphoglycerate kinase: PGK1 (142062986).
Step 4: 3-Phospho-D-glycerate <=> 2-Phospho-D-glycerate. 2-Phospho-D-glycerate <=> 3-Phospho-D-glycerate (R01518, EC 5.4.2.11). Catalysed by 2,3-bisphosphoglycerate-dependent phosphoglycerate mutase: PGAM1 (142063785).
Step 5: 2-Phospho-D-glycerate <=> Phosphoenolpyruvate. 2-Phospho-D-glycerate <=> Phosphoenolpyruvate + H2O (R00658, EC 4.2.1.11). Catalysed by enolase 4: ENO4 (142063887).
Step 6: Phosphoenolpyruvate => Pyruvate. ATP + Pyruvate <=> ADP + Phosphoenolpyruvate (R00200, EC 2.7.1.40). Catalysed by pyruvate kinase: PKM (142060124).

## Reaction sequence 2
Step 1: Oxaloacetate + Acetyl-CoA => Citrate. Citrate + CoA <=> Acetyl-CoA + H2O + Oxaloacetate (R00351, EC 2.3.3.1). Catalysed by citrate synthase: CS (142048542).
Step 2: Citrate => Isocitrate. Citrate <=> cis-Aconitate + H2O (R01325, EC 4.2.1.3). Catalysed by aconitate hydratase: ACO2 (142049968), ACO1 (142050580). Then: Isocitrate <=> cis-Aconitate + H2O (R01900, EC 4.2.1.3). Catalysed by aconitate hydratase: ACO2, ACO1. Alternatively: Citrate <=> Isocitrate (R01324, EC 4.2.1.3). Catalysed by aconitate hydratase: ACO2, ACO1.
Step 3: Isocitrate => 2-Oxoglutarate. Isocitrate + NADP+ <=> Oxalosuccinate + NADPH + H+ (R01899, EC 1.1.1.42). Catalysed by isocitrate dehydrogenase: IDH1 (142057514), IDH2 (142060548). Then: Oxalosuccinate <=> 2-Oxoglutarate + CO2 (R00268, EC 1.1.1.42). Catalysed by isocitrate dehydrogenase: IDH1, IDH2. Alternatively: Isocitrate + NADP+ <=> 2-Oxoglutarate + CO2 + NADPH + H+ (R00267, EC 1.1.1.42). Catalysed by isocitrate dehydrogenase: IDH1, IDH2. Alternatively: Isocitrate + NAD+ <=> 2-Oxoglutarate + CO2 + NADH + H+ (R00709, EC 1.1.1.41). Catalysed by isocitrate dehydrogenase (NAD+): IDH3G (142049204), IDH3B (142056829), IDH3A (142060209).

## Reaction sequence 3 (genes listed for only part of it)
Step 1: D-Fructose 6-phosphate + D-Glyceraldehyde 3-phosphate <=> D-Erythrose 4-phosphate + D-Xylulose 5-phosphate (R01067, EC 2.2.1.1). Catalysed by transketolase: TKT (142058641).
Step 2: D-Erythrose 4-phosphate + D-Fructose 6-phosphate <=> Sedoheptulose 7-phosphate + D-Glyceraldehyde 3-phosphate. Sedoheptulose 7-phosphate + D-Glyceraldehyde 3-phosphate <=> D-Erythrose 4-phosphate + D-Fructose 6-phosphate (R08575, EC 2.2.1.2). Catalysed by transaldolase: TALDO1 (142058065).
Step 3: Sedoheptulose 7-phosphate + D-Glyceraldehyde 3-phosphate <=> D-Ribose 5-phosphate + D-Xylulose 5-phosphate (R01641, EC 2.2.1.1). Catalysed by transketolase: TKT.
Step 4: D-Xylulose 5-phosphate <=> D-Ribulose 5-phosphate. Reaction R01529.
Step 5: D-Ribulose 5-phosphate <=> D-Ribose 5-phosphate. D-Ribose 5-phosphate <=> D-Ribulose 5-phosphate (R01056, EC 5.3.1.6). Catalysed by ribose 5-phosphate isomerase A: RPIA (142056769).

## Reaction sequence 4
Step 1: L-Glutamate => L-Glutamyl 5-phosphate. ATP + L-Glutamate <=> ADP + L-Glutamyl 5-phosphate (R00239, EC 2.7.2.11). Catalysed by delta-1-pyrroline-5-carboxylate synthetase: ALDH18A1 (142063769).
Step 2: L-Glutamyl 5-phosphate => L-Glutamate 5-semialdehyde. L-Glutamate 5-semialdehyde + Orthophosphate + NADP+ <=> L-Glutamyl 5-phosphate + NADPH + H+ (R03313, EC 1.2.1.41). Catalysed by delta-1-pyrroline-5-carboxylate synthetase: ALDH18A1.
Step 3: L-Glutamate 5-semialdehyde => (S)-1-Pyrroline-5-carboxylate. L-Glutamate 5-semialdehyde <=> (S)-1-Pyrroline-5-carboxylate + H2O (R03314). Non-enzymatic.
Step 4: (S)-1-Pyrroline-5-carboxylate => L-Proline. L-Proline + NADP+ <=> (S)-1-Pyrroline-5-carboxylate + NADPH + H+ (R01251, EC 1.5.1.2). Catalysed by pyrroline-5-carboxylate reductase: PYCR3 (142053821), PYCR1 (142065346).

## Reaction sequence 5 (genes listed for only part of it)
Step 1: Ammonia => Carbamoyl phosphate. 2 ATP + Ammonia + CO2 + H2O <=> 2 ADP + Orthophosphate + Carbamoyl phosphate (R00149, EC 6.3.4.16). Catalysed by carbamoyl-phosphate synthase (ammonia): CPS1 (142057646).
Step 2: Carbamoyl phosphate + L-Ornithine => L-Citrulline. Carbamoyl phosphate + L-Ornithine <=> Orthophosphate + L-Citrulline (R01398, EC 2.1.3.3). Catalysed by ornithine carbamoyltransferase: OTC (142059344).
Step 3: L-Citrulline + L-Aspartate => N-(L-Arginino)succinate. ATP + L-Citrulline + L-Aspartate <=> AMP + Diphosphate + N-(L-Arginino)succinate (R01954, EC 6.3.4.5). Catalysed by argininosuccinate synthase: ASS1 (142065800).
Step 4: N-(L-Arginino)succinate => L-Arginine + Fumarate. Reaction R01086.
Step 5: L-Arginine => L-Ornithine + Urea. L-Arginine + H2O <=> L-Ornithine + Urea (R00551, EC 3.5.3.1). Catalysed by arginase: ARG2 (142061757).

## Reaction sequence 6 (genes listed for only part of it)
Step 1: 3-Phospho-D-glycerate <=> 3-Phosphonooxypyruvate. Reaction R01513.
Step 2: 3-Phosphonooxypyruvate <=> O-Phospho-L-serine. O-Phospho-L-serine + 2-Oxoglutarate <=> 3-Phosphonooxypyruvate + L-Glutamate (R04173, EC 2.6.1.52). Catalysed by phosphoserine aminotransferase: PSAT1 (142050562).
Step 3: O-Phospho-L-serine => L-Serine. O-Phospho-L-serine + H2O <=> L-Serine + Orthophosphate (R00582, EC 3.1.3.3). Catalysed by phosphoserine phosphatase: PSPH (142066082).

## Further reactions
- 3-Methyl-2-oxobutanoic acid <=> L-Valine. L-Valine + 2-Oxoglutarate <=> 3-Methyl-2-oxobutanoic acid + L-Glutamate (R01214, EC 2.6.1.42). Catalysed by branched-chain amino acid aminotransferase: 142051136, BCAT1 (142066634).
- (S)-3-Methyl-2-oxopentanoic acid <=> L-Isoleucine. L-Isoleucine + 2-Oxoglutarate <=> (S)-3-Methyl-2-oxopentanoic acid + L-Glutamate (R02199, EC 2.6.1.42). Catalysed by branched-chain amino acid aminotransferase: 142051136, BCAT1.
- L-Threonine => 2-Oxobutanoate. L-Threonine <=> 2-Oxobutanoate + Ammonia (R00996, EC 4.3.1.19). Catalysed by threonine dehydratase: 142064384; L-serine/L-threonine ammonia-lyase: SDSL (142064812).
- L-Methionine => S-Adenosyl-L-methionine. Orthophosphate + Diphosphate + S-Adenosyl-L-methionine <=> ATP + L-Methionine + H2O (R00177, EC 2.5.1.6). Catalysed by S-adenosylmethionine synthetase: 142050006, MAT2B (142061275), MAT1A (142064576), MAT2A (142068180).
- N-Acetylornithine => L-Ornithine. N-Acetylornithine + H2O <=> Acetate + L-Ornithine (R00669, EC 3.5.1.14). Catalysed by aminoacylase: ACY1 (142058679).
- D-Fructose 6-phosphate <=> D-Fructose 1,6-bisphosphate. ATP + D-Fructose 6-phosphate <=> ADP + D-Fructose 1,6-bisphosphate (R00756, EC 2.7.1.11). Catalysed by 6-phosphofructokinase 1: PFKM (142048687), PFKP (142052410), PFKL (142060026).
- D-Fructose 1,6-bisphosphate <=> D-Glyceraldehyde 3-phosphate. D-Fructose 1,6-bisphosphate <=> Glycerone phosphate + D-Glyceraldehyde 3-phosphate (R01068, EC 4.1.2.13). Catalysed by fructose-bisphosphate aldolase, class I: ALDOC (142066075).
- Phenylpyruvate => L-Phenylalanine. L-Phenylalanine + 2-Oxoglutarate <=> Phenylpyruvate + L-Glutamate (R00694, EC 2.6.1.1). Catalysed by aspartate aminotransferase, mitochondrial: GOT2 (142061153).
- 3-(4-Hydroxyphenyl)pyruvate => L-Tyrosine. L-Tyrosine + 2-Oxoglutarate <=> 3-(4-Hydroxyphenyl)pyruvate + L-Glutamate (R00734, EC 2.6.1.1). Catalysed by aspartate aminotransferase, mitochondrial: GOT2.
- D-Ribose 5-phosphate => 5-Phospho-alpha-D-ribose 1-diphosphate. ATP + D-Ribose 5-phosphate <=> AMP + 5-Phospho-alpha-D-ribose 1-diphosphate (R01049, EC 2.7.6.1). Catalysed by ribose-phosphate pyrophosphokinase: PRPS2 (142058383), 142063343.
- Pyruvate => Oxaloacetate. ATP + Pyruvate + HCO3- <=> ADP + Orthophosphate + Oxaloacetate (R00344, EC 6.4.1.1). Catalysed by pyruvate carboxylase: 142049165.
- L-Aspartate <=> Oxaloacetate. L-Aspartate + 2-Oxoglutarate <=> Oxaloacetate + L-Glutamate (R00355, EC 2.6.1.1). Catalysed by aspartate aminotransferase, mitochondrial: GOT2.
- L-Aspartate => L-Asparagine. ATP + L-Aspartate + L-Glutamine + H2O <=> AMP + Diphosphate + L-Asparagine + L-Glutamate (R00578, EC 6.3.5.4). Catalysed by asparagine synthase (glutamine-hydrolysing): ASNS (142052586).
- L-Glutamate => L-Glutamine. ATP + L-Glutamate + Ammonia <=> ADP + Orthophosphate + L-Glutamine (R00253, EC 6.3.1.2). Catalysed by glutamine synthetase: GLUL (142058919), 142065611.
- L-Threonine <=> Glycine. L-Threonine <=> Glycine + Acetaldehyde (R00751, EC 4.1.2.48). Catalysed by threonine aldolase: 142065214.
- Glycine <=> L-Serine. 5,10-Methylenetetrahydrofolate + Glycine + H2O <=> Tetrahydrofolate + L-Serine (R00945, EC 2.1.2.1). Catalysed by glycine hydroxymethyltransferase: SHMT2 (142048714), SHMT1 (142062412).
- L-Serine => Pyruvate. L-Serine <=> Pyruvate + Ammonia (R00220, EC 4.3.1.17, 4.3.1.19). Catalysed by threonine dehydratase: 142064384; L-serine/L-threonine ammonia-lyase: SDSL.
- 2-Oxoglutarate <=> L-Glutamate. L-Alanine + 2-Oxoglutarate <=> Pyruvate + L-Glutamate (R00258, EC 2.6.1.2). Catalysed by alanine transaminase: 142053827, GPT2 (142061025).
- (S)-1-Pyrroline-5-carboxylate => L-Proline. L-Proline + NAD+ <=> (S)-1-Pyrroline-5-carboxylate + NADH + H+ (R01248, EC 1.5.1.2). Catalysed by pyrroline-5-carboxylate reductase: PYCR3, PYCR1.
- L-Leucine <=> 4-Methyl-2-oxopentanoate. L-Leucine + 2-Oxoglutarate <=> 4-Methyl-2-oxopentanoate + L-Glutamate (R01090, EC 2.6.1.42). Catalysed by branched-chain amino acid aminotransferase: 142051136, BCAT1.

This pathway is Biosynthesis of amino acids - Phalacrocorax aristotelis (European shag).
KEGG pathway parx01230
Class: Pathway map

This map presents a modular architecture of the biosynthesis pathways of twenty amino acids, which may be viewed as consisting of the core part and its extensions. The core part is the KEGG module for conversion of three-carbon compounds from glyceraldehyde-3P to pyruvate, together with the pathways around serine and glycine. This KEGG module is the most conserved one in the KEGG MODULE database and is found in almost all the completely sequenced genomes. The extensions are the pathways containing the reaction modules RM001, RM033, RM032, and RM002 for biosynthesis of branched-chain amino acids (left) and basic amino acids (bottom), and the pathways for biosynthesis of histidine and aromatic amino acids (top right). It is interesting to note that the so-called essential amino acids that cannot be synthesized in human and other organisms generally appear in these extensions. Furthermore, the bottom extension of basic amino acids appears to be most divergent containing multiple pathways for lysine biosynthesis and multiple gene sets for arginine biosynthesis.

## Modules complete in this genome
- Citrate cycle, first carbon oxidation, oxaloacetate => 2-oxoglutarate (M00010)
- Glycolysis, core module involving three-carbon compounds (M00002)
- PRPP biosynthesis, ribose-5P => PRPP (M00005)
- Pentose phosphate pathway, non-oxidative phase, fructose-6P => ribose-5P (M00007)
- Proline biosynthesis, glutamate => proline (M00015)
